Reactions with no subsystem in an organism or community that the file does not name
Subsystem of Model Exported from COBRA Toolbox (emilpaulitz/PCM), a genome-scale metabolic model of an organism or community that the file does not name. It holds 68 reactions and 70 genes.

1. glutathione:NAD+ oxidoreductase (R00094), EC 1.8.1.7
   NAD+ + 2 Glutathione <-> NADH + H+, proton + Glutathione disulfide  (chloroplast)
   Genes: TAV2_LOCUS15871 or lcl_OU466861.1_prot_CAH2064123.1_682

2. GTP:pyruvate 2-O-phosphotransferase (R00430), EC 2.7.1.40
   Guanosine diphosphate + Phosphoenolpyruvate + H+, proton -> Pyruvate + Guanosine triphosphate  (chloroplast)
   Genes: (lcl_OU466857.2_prot_CAH2034938.1_1124 and lcl_OU466859.2_prot_CAH2052985.1_1232) or (lcl_OU466859.2_prot_CAH2052985.1_1232 and lcl_OU466862.2_prot_CAH2070181.1_1023)

3. pyruvate:[dihydrolipoyllysine-residue acetyltransferase]-lipoyllysine 2-oxidoreductase (decarboxylating, acceptor-acetylating) (R01699), EC 1.2.4.1
   Pyruvate + H+, proton + (R)-N6-lipoyl-L-lysyl-[protein] -> CO2, carbon dioxide + (R)-N6-(S8-acetyldihydrolipoyl)-L-lysine residue  (chloroplast)
   Genes: TAV2_LOCUS3070 or TAV2_LOCUS798 or lcl_OU466857.2_prot_CAH2034447.1_877 or lcl_OU466857.2_prot_CAH2039194.1_3990 or lcl_OU466860.2_prot_CAH2059401.1_1191

4. formate:NADP+ oxidoreductase (R00134), EC 1.17.1.10
   NADP+ + Formate <-> NADPH + CO2, carbon dioxide  (chloroplast)
   Genes: GRMZM2G085078_T01.CDS or GRMZM2G085078_T02.CDS
   Note: Evidence and GPR from Uniprot or BRENDA

5. 2-Acetolactate pyruvate-lyase (carboxylating) (R03050), EC 2.2.1.6
   ThPP, Thiamine pyrophosphate + 2-Acetolactate <-> Pyruvate + 2-(alpha-Hydroxyethyl)thiamine diphosphate  (chloroplast)
   Genes: TAV2_LOCUS16083 or lcl_OU466861.1_prot_CAH2064828.1_1201

6. D-alanine:2-oxoglutarate aminotransferase (R01148), EC 2.6.1.21
   alpha-Ketoglutarate, 2-Oxoglutarate + H+, proton + D-Alanine <-> Pyruvate + D-Glutamate  (chloroplast)
   Genes: At5g57850
   Note: Imported from aragem model, gpr from Uniprot

7. glutamate racemase (R00260), EC 5.1.1.3
   Glutamate + H+, proton <-> D-Glutamate  (chloroplast)
   Genes: A0A9Q0BYR0
   Note: Evidence exists only for production of D-glutamate, so there must be some way to get rid of it

8. (S)-2-Aceto-2-hydroxybutanoate pyruvate-lyase (carboxylating) (R04673), EC 2.2.1.6
   H+, proton + 2-Oxobutanoate + 2-(alpha-Hydroxyethyl)thiamine diphosphate <-> ThPP, Thiamine pyrophosphate + (S)-2-Aceto-2-hydroxybutanoate  (chloroplast)
   Genes: TAV2_LOCUS16083 or lcl_OU466861.1_prot_CAH2064828.1_1201

9. CTP:pyruvate 2-O-phosphotransferase (R00572), EC 2.7.1.40
   Phosphoenolpyruvate + H+, proton + CDP -> Pyruvate + Cytidine triphosphate  (chloroplast)
   Genes: (lcl_OU466857.2_prot_CAH2034938.1_1124 and lcl_OU466859.2_prot_CAH2052985.1_1232) or (lcl_OU466859.2_prot_CAH2052985.1_1232 and lcl_OU466862.2_prot_CAH2070181.1_1023)

10. CTP:D-fructose-6-phosphate 1-phosphotransferase (R00767), EC 2.7.1.11
   Cytidine triphosphate + H+, proton + D-Fructose 6-phosphate -> CDP + Fructose 1,6-bisphosphate  (chloroplast)
   Genes: TAV2_LOCUS14818 or lcl_OU466858.1_prot_CAH2043990.1_509 or lcl_OU466860.2_prot_CAH2061511.1_2645

11. UTP:pyruvate 2-O-phosphotransferase (R00659), EC 2.7.1.40
   Uridine diphosphate + Phosphoenolpyruvate + H+, proton -> Pyruvate + Uridine triphosphate  (chloroplast)
   Genes: (lcl_OU466857.2_prot_CAH2034938.1_1124 and lcl_OU466859.2_prot_CAH2052985.1_1232) or (lcl_OU466859.2_prot_CAH2052985.1_1232 and lcl_OU466862.2_prot_CAH2070181.1_1023)

12. UTP:D-fructose-6-phosphate 1-phosphotransferase (R00769), EC 2.7.1.11
   Uridine triphosphate + H+, proton + D-Fructose 6-phosphate -> Uridine diphosphate + Fructose 1,6-bisphosphate  (chloroplast)
   Genes: TAV2_LOCUS14818 or lcl_OU466858.1_prot_CAH2043990.1_509 or lcl_OU466860.2_prot_CAH2061511.1_2645

13. ITP:pyruvate 2-O-phosphotransferase (R00724), EC 2.7.1.40
   Phosphoenolpyruvate + 2 H+, proton + IDP -> Pyruvate + ITP  (chloroplast)
   Genes: (lcl_OU466857.2_prot_CAH2034938.1_1124 and lcl_OU466859.2_prot_CAH2052985.1_1232) or (lcl_OU466859.2_prot_CAH2052985.1_1232 and lcl_OU466862.2_prot_CAH2070181.1_1023)

14. ITP:D-glucose 6-phosphotransferase (R00725), EC 2.7.1.1
   Glucose + ITP -> D-Glucose 6-phosphate + IDP  (chloroplast)
   Genes: TAV2_LOCUS1210

15. ITP:D-fructose-6-phosphate 1-phosphotransferase (R00770), EC 2.7.1.11
   ITP + D-Fructose 6-phosphate -> IDP + Fructose 1,6-bisphosphate  (chloroplast)
   Genes: TAV2_LOCUS14818 or lcl_OU466858.1_prot_CAH2043990.1_509 or lcl_OU466860.2_prot_CAH2061511.1_2645

16. dATP:pyruvate 2-O-phosphotransferase (R01138), EC 2.7.1.40
   Phosphoenolpyruvate + H+, proton + dADP -> Pyruvate + dATP  (chloroplast)
   Genes: (lcl_OU466857.2_prot_CAH2034938.1_1124 and lcl_OU466859.2_prot_CAH2052985.1_1232) or (lcl_OU466859.2_prot_CAH2052985.1_1232 and lcl_OU466862.2_prot_CAH2070181.1_1023)

17. dATP:D-glucose 6-phosphotransferase (R01139), EC 2.7.1.1
   Glucose + H+, proton + dATP -> D-Glucose 6-phosphate + dADP  (chloroplast)
   Genes: TAV2_LOCUS1210

18. 5,10-Methenyltetrahydrofolate 5-hydrolase (decyclizing) (R01655), EC 3.5.4.9
   H2O, water + 5,10-Methenyltetrahydrofolate <-> H+, proton + 10-Formyltetrahydrofolate  (chloroplast)
   Genes: TAV2_LOCUS21183 or TAV2_LOCUS5261

19. L-glutamate:ferredoxin oxidoreductase (deaminating) (R10086), EC 1.4.7.1
   Ammonia + alpha-Ketoglutarate, 2-Oxoglutarate + 2 H+, proton + 2 Reduced ferredoxin -> H2O, water + Glutamate + 2 Oxidized ferredoxin  (chloroplast)
   Genes: TAV2_LOCUS13637 or TAV2_LOCUS21425 or lcl_OU466860.2_prot_CAH2058563.1_589 or lcl_OU466862.2_prot_CAH2074213.1_3686

20. adenosine-3',5'-bisphosphate 3'-phosphohydrolase (R00188), EC 3.1.3.7, 3.1.3.97
   H2O, water + Adenosine 3',5'-bisphosphate -> Orthophosphate + Adenosine 5-monophosphate  (chloroplast)
   Note: Imported from aragem model, gpr from Uniprot

21. AMP,sulfite:thioredoxin-disulfide oxidoreductase (adenosine-5'-phosphosulfate-forming) (R07176), EC 1.8.4.10
   Adenosine 5-monophosphate + 2 H+, proton + Sulfite + Thioredoxin disulfide -> Adenosine 5-phosphosulfate + Thioredoxin  (chloroplast)
   Genes: A0A1S3AZP0
   Note: Evidence and GPR from Uniprot or BRENDA

22. O3-acetyl-L-serine:thiosulfate 2-amino-2-carboxyethyltransferase (reducing, L-cysteine-forming); (R04859), EC 2.5.1.47
   O-Acetyl-L-serine + Thiosulfate + Thioredoxin <-> Acetate + 2 H+, proton + Sulfite + Cysteine + Thioredoxin disulfide  (chloroplast)
   Genes: At2g43750

23. ATP:HCO3- phosphotransferase (R10948), EC 6.3.5.5
   Adenosine 5-triphosphate + 2 H+, proton + Bicarbonate -> Adenosine 5-diphosphate + Carboxyphosphate  (chloroplast)
   Genes: TAV2_LOCUS17076 or lcl_OU466857.2_prot_CAH2034399.1_853 or lcl_OU466861.1_prot_CAH2066394.1_2186

24. ADP-glucose:D-fructose 2-alpha-D-glucosyltransferase (R08676), EC 2.4.1.13
   Adenosine 5-diphosphate + H+, proton + Sucrose <-> ADP-Glucose + D-Fructose  (chloroplast)
   Genes: At5g49190
   Note: Evidence and GPR from Uniprot or BRENDA

25. ADP:D-ribose-5-phosphate adenylyltransferase (R01052), EC 2.7.7.35
   Adenosine 5-diphosphate + 3 H+, proton + D-Ribose 5-phosphate -> Orthophosphate + ADP-ribose  (chloroplast)
   Genes: unknown gene
   Note: Evidence and GPR from Uniprot or BRENDA

26. R10949, EC 6.3.5.5
   Ammonia + Carboxyphosphate -> Orthophosphate + 3 H+, proton + Carbamate  (chloroplast)
   Genes: TAV2_LOCUS17076 or lcl_OU466857.2_prot_CAH2034399.1_853 or lcl_OU466861.1_prot_CAH2066394.1_2186

27. adomet-dependent methyltransferase (aMetMethTr), EC 2.1.1.-
   S-Adenosylmethionine + Tetrahydropteroyltri-L-glutamate <-> Adenosylhomocysteine + H+, proton + 5-Methyltetrahydropteroyltri-L-glutamate  (chloroplast)
   Note: see doi.org/10.1074/jbc.M313250200

28. dGTP:pyruvate 2-O-phosphotransferase (R01858), EC 2.7.1.40
   Phosphoenolpyruvate + 2 H+, proton + dGDP -> Pyruvate + dGTP  (chloroplast)
   Genes: (At1g32440 and At3g22960) or (At3g22960 and At5g52920)

29. ATP:adenylylsulfate 3'-phosphotransferase (R04928), EC 2.7.1.25
   Adenosine 5-triphosphate + H+, proton + Adenylyl selenate -> Adenosine 5-diphosphate + 3'-Phosphoadenylyl selenate  (chloroplast)
   Genes: At2g14750 or At5g67520 or At4g39940
   Note: Imported from aragem model, gpr from Uniprot

30. rxn11637 (R04940)
   NADPH + 3'-Phosphoadenylyl selenate -> NADP+ + 5 H+, proton + Selenite + Adenosine 3',5'-bisphosphate  (chloroplast)
   Genes: unknown gene
   Note: Evidence and GPR from Uniprot or BRENDA

31. NADPH:oxidized-thioredoxin oxidoreductase (R02016), EC 1.8.1.9
   NADPH + H+, proton + Thioredoxin disulfide -> NADP+ + Thioredoxin  (chloroplast)
   Genes: At2g41680

32. R12690, EC 2.8.1.2
   [Protein]-S-sulfanyl-L-cysteine + Thioredoxin -> H+, proton + Hydrosulfide + [Protein]-L-cysteine + Thioredoxin disulfide  (chloroplast)
   Note: Evidence and GPR from Uniprot or BRENDA

33. R11227, EC 1.14.15.17
   O2, oxygen + 2 H+, proton + 2 Reduced ferredoxin + Pheophorbide a -> H2O, water + 2 Oxidized ferredoxin + Epoxypheophorbide a  (chloroplast)
   Genes: At3g44880
   Note: Imported from aragem model, gpr from Uniprot

34. L-histidinol:NAD+ oxidoreductase (R01158), EC 1.1.1.23
   H2O, water + 2 NAD+ + L-histidinol -> 2 NADH + 2 H+, proton + L-Histidine  (chloroplast)
   Genes: At5g63890
   Note: Imported from aragem model, gpr from Uniprot

35. ferredoxin:thioredoxin disulfide oxidoreductase (R09502), EC 1.8.7.2
   2 H+, proton + 2 Reduced ferredoxin + Thioredoxin disulfide -> 2 Oxidized ferredoxin + Thioredoxin  (chloroplast)
   Genes: At2g04700

36. magnesium-protoporphyrin-IX 13-monomethyl ester,NADPH:oxygen oxidoreductase (hydroxylating) (R10068), EC 1.14.13.81
   3 NADPH + 3 O2, oxygen + 2 H+, proton + Magnesium protoporphyrin monomethyl ester -> 5 H2O, water + 3 NADP+ + Divinylprotochlorophyllide  (chloroplast)
   Genes: At3g56940
   Note: Imported from aragem model, gpr from Uniprot

37. rxn03005 (R04326), EC 2.1.2.2
   H2O, water + 5,10-Methenyltetrahydrofolate + 5-phosphoribosylglycineamide -> 2 H+, proton + 5,6,7,8-Tetrahydrofolate + 5-phosphoribosyl-formylglycinamide  (chloroplast)
   Genes: At1g31220
   Note: Imported from aragem model, gpr from Uniprot

38. NADH:quinone oxidoreductase (R07358), EC 1.6.5.2, 1.6.5.9
   NADH + H+, proton + Quinone -> NAD+ + Hydroquinone  (chloroplast)
   Note: Evidence and GPR from Uniprot or BRENDA

39. Alternative NAD(P)H-ubiquinone oxidoreductase (AOX4_quin_h)
   O2, oxygen + 2 Hydroquinone -> 2 H2O, water + 2 Quinone  (chloroplast)
   Genes: At4g22260

40. sucrose alpha-glucohydrolase (R00802), EC 3.2.1.20, 3.2.1.26, 3.2.1.48
   H2O, water + Sucrose -> alpha-D-Glucose + D-Fructose  (chloroplast)
   Genes: At5g22510
   Note: Imported from aragem model, gpr from Uniprot

41. cyanoglycoside glucohydrolase (R04949), EC 3.2.1.21
   H2O, water + Cyanoglycoside -> Glucose + Cyanohydrin  (chloroplast)
   Genes: Q41761 or P49235
   Note: Imported from aragem model, gpr from Uniprot

42. UDPglucose:(S)-4-hydroxymandelonitrile beta-D-glucosyltransferase (R04948), EC 2.4.1.178, 2.4.1.63, 2.4.1.85
   UDP-Glucose + Cyanohydrin -> Uridine diphosphate + H+, proton + Cyanoglycoside  (chloroplast)
   Note: Imported from aragem model, gpr from Uniprot

43. NADPH:quinone oxidoreductase (R07359), EC 1.6.5.10, 1.6.5.2
   NADPH + H+, proton + Quinone -> NADP+ + Hydroquinone  (chloroplast)
   Note: Evidence and GPR from Uniprot or BRENDA

44. dimethylallyl-diphosphate:isopentenyl-diphosphate dimethylallylcistransferase (R01659), EC 2.5.1.142, 2.5.1.28, 2.5.1.92
   3 H+, proton + [PR0101] Isopentenyl_diphosphate + Dimethylallyl_diphosphate -> Diphosphate, Pyrophosphate + Neryl diphosphate  (chloroplast)
   Genes: C1K5M2
   Note: Evidence and GPR from Uniprot or BRENDA

45. rxn12008 (R05611), EC 2.5.1.-
   Diphosphate, Pyrophosphate + all-trans-Octaprenyl diphosphate -> [PR0101] Isopentenyl_diphosphate + all-trans-Heptaprenyl diphosphate  (chloroplast)
   Genes: At4g36810 or At1g78510 or At3g14530 or At2g18620 or At3g29430 or At3g14550 or At1g22940 or At3g14510 or At3g32040
   Note: Imported from aragem model, gpr from Uniprot

46. (E)-octaprenyl-diphosphate:isopentenyl-diphosphate octaprenyltranstransferase (R07267), EC 2.5.1.-
   [PR0101] Isopentenyl_diphosphate + all-trans-Octaprenyl diphosphate -> Diphosphate, Pyrophosphate + all-trans-Nonaprenyl diphosphate  (chloroplast)
   Genes: At4g36810 or At1g78510 or At3g14530 or At2g18620 or At3g29430 or At3g14550 or At1g22940 or At3g14510 or At3g32040
   Note: Imported from aragem model, gpr from Uniprot

47. R12638, EC 2.5.1.142, 2.5.1.92
   [PR0101] Isopentenyl_diphosphate + Neryl diphosphate <-> Diphosphate, Pyrophosphate + 2-cis,6-cis-Farnesyl diphosphate  (chloroplast)
   Genes: K7WQ45

48. R12639, EC 2.5.1.142
   [PR0101] Isopentenyl_diphosphate + 2-cis,6-cis-Farnesyl diphosphate <-> Diphosphate, Pyrophosphate + Nerylneryl diphosphate  (chloroplast)
   Genes: K7WQ45

49. PPTT (R05613), EC 2.5.1.-
   [PR0101] Isopentenyl_diphosphate + all-trans-Pentaprenyl diphosphate -> Diphosphate, Pyrophosphate + all-trans-Hexaprenyl diphosphate  (chloroplast)
   Genes: At4g36810 or At1g78510 or At3g14530 or At2g18620 or At3g29430 or At3g14550 or At1g22940 or At3g14510 or At3g32040
   Note: Imported from aragem model, gpr from Uniprot

50. trans-hexaprenyltranstransferase (R05612), EC 2.5.1.-
   [PR0101] Isopentenyl_diphosphate + all-trans-Hexaprenyl diphosphate -> Diphosphate, Pyrophosphate + all-trans-Heptaprenyl diphosphate  (chloroplast)
   Genes: At4g36810 or At1g78510 or At3g14530 or At2g18620 or At3g29430 or At3g14550 or At1g22940 or At3g14510 or At3g32040
   Note: Imported from aragem model, gpr from Uniprot

51. (E)-heptaprenyl-diphosphate:isopentenyl-diphosphate heptaprenyltranstransferase (hepta2octaPP_h)
   [PR0101] Isopentenyl_diphosphate + all-trans-Heptaprenyl diphosphate -> Diphosphate, Pyrophosphate + all-trans-Octaprenyl diphosphate  (chloroplast)
   Genes: At4g36810 or At1g78510 or At3g14530 or At2g18620 or At3g29430 or At3g14550 or At1g22940 or At3g14510 or At3g32040

52. L-glutamine:phenylpyruvate aminotransferase (R01375), EC 2.6.1.64
   Glutamine + H+, proton + Phenylpyruvate <-> Phenylalanine + 2-Oxoglutaramate  (chloroplast)
   Genes: unknown gene
   Note: Evidence and GPR from Uniprot or BRENDA

53. FADH2:NAD+ oxidoreductase (R09748), EC 1.5.1.36, 1.5.1.37, 1.5.1.45
   NAD+ + FADH2 <-> NADH + H+, proton + FAD; Flavin adenine dinucleotide  (chloroplast)
   Genes: unknown gene
   Note: Added for modeling purpose. Some way of activating FAD must be present

54. spontaneous NADH damaging; MNXR117736 (NADH_dmg_h)
   H2O, water + NADH + 2 H+, proton -> (6S)-6beta-Hydroxy-1,4,5,6-tetrahydronicotinamide-adenine dinucleotide  (chloroplast)

55. guanosine 3'-diphosphate 5'-triphosphate 5'-phosphohydrolase (R03409), EC 3.6.1.11, 3.6.1.40
   H2O, water + Guanosine 3'-diphosphate 5'-triphosphate <-> Orthophosphate + H+, proton + Guanosine 3',5'-bis(diphosphate)  (chloroplast)
   Note: GPR unknown but connects pppGpp and ppGpp, and for both there is evidence in the chloroplast

56. D-alanine:oxygen oxidoreductase (deaminating) (R05861), EC 1.4.3.19, 1.4.3.3
   H2O, water + O2, oxygen + D-Alanine -> Ammonia + Pyruvate + Hydrogen peroxide  (chloroplast)
   Genes: GRMZM2G025977_T02.CDS or GRMZM2G025977_T03.CDS or GRMZM2G025977_T01.CDS
   Note: Evidence and GPR from Uniprot or BRENDA

57. spontaneous NADPH damaging; MNXR159750 (NADPH_dmg_h)
   H2O, water + NADPH -> (6S)-6beta-Hydroxy-1,4,5,6-tetrahydronicotinamide-adenine dinucleotide phosphate  (chloroplast)

58. L-cysteine:sulfur-acceptor sulfurtransferase (R11528), EC 2.8.1.7
   Cysteine + [Protein]-L-cysteine <-> L-Alanine + [Protein]-S-sulfanyl-L-cysteine  (chloroplast)
   Genes: lcl_OU466857.2_prot_CAH2038566.1_3412

59. [enzyme]-S-sulfanylcysteine:sulfur-acceptor sulfurtransferase (R11529), EC 2.8.1.7
   [Protein]-L-cysteine + [Enzyme]-S-sulfanylcysteine <-> [Enzyme]-cysteine + [Protein]-S-sulfanyl-L-cysteine  (chloroplast)
   Genes: lcl_OU466857.2_prot_CAH2038566.1_3412

60. R12689, EC 2.8.1.2
   Mercaptopyruvate + [Protein]-L-cysteine -> Pyruvate + H+, proton + [Protein]-S-sulfanyl-L-cysteine  (chloroplast)
   Note: Evidence and GPR from Uniprot or BRENDA

61. 5,10-methylenetetrahydrofolate:NADP+ oxidoreductase (R01220), EC 1.5.1.5
   NADP+ + 5,10-Methylenetetrahydrofolate <-> NADPH + 5,10-Methenyltetrahydrofolate  (chloroplast)
   Genes: TAV2_LOCUS21183 or TAV2_LOCUS5261

62. ATP:Sedoheptulose 7-phosphate 1-phosphotransferase (R01843), EC 2.7.1.11
   Adenosine 5-triphosphate + Sedoheptulose 7-phosphate -> Adenosine 5-diphosphate + H+, proton + Sedoheptulose 1,7-bisphosphate  (chloroplast)
   Genes: TAV2_LOCUS14818 or lcl_OU466858.1_prot_CAH2043990.1_509 or lcl_OU466860.2_prot_CAH2061511.1_2645

63. geranylgeranyl-diphosphate:geranylgeranyl-diphosphate geranylgeranyltransferase (R07916), EC 2.5.1.32
   2 Geranylgeranyl_diphosphate -> 2 Diphosphate, Pyrophosphate + all-trans-Phytoene  (chloroplast)
   Genes: At5g17230
   Note: Imported from aragem model, gpr from Uniprot

64. violaxanthin:ascorbate oxidoreductase (R10055), EC 1.23.5.1
   2 Ascorbate + Violaxanthin -> 2 H2O, water + 2 Dehydroascorbate + Zeaxanthin  (chloroplast)
   Genes: At1g08550
   Note: Imported from aragem model, gpr from Uniprot

65. Fe2+:NAD+ oxidoreductase; (R00092), EC 1.16.1.7
   NADH + 2 Fe3+ -> NAD+ + H+, proton + 2 Fe2+  (chloroplast)
   Genes: At5g49740
   Note: Imported from aragem model, gpr from Uniprot

66. R07510, EC 1.14.99.-
   15-cis-Phytoene + 2 Plastoquinone-9 -> 9,9'-dicis-zeta-Carotene + 2 Plastoquinol-9  (chloroplast)
   Genes: At4g19170 or At3g63520
   Note: Imported from aragem model, gpr from Uniprot; Modified to account for stoichiometry; Mechanism unknown

67. valine:(S)-3-methyl-2-oxopentanoate aminotransferase (R02200), EC 2.6.1.32
   L-Valine + (S)-3-Methyl-2-oxopentanoic acid -> H+, proton + 3-Methyl-2-oxobutanoate + L-Isoleucine  (chloroplast)
   Genes: unknown gene
   Note: Evidence and GPR from Uniprot or BRENDA

68. 2-acetolactate methylmutase (R03052), EC 5.4.99.3
   2-Acetolactate -> 3-Hydroxy-3-methyl-2-oxobutanoic acid  (chloroplast)
   Genes: GRMZM2G004382_T02.CDS or GRMZM2G004382_T01.CDS
   Note: Evidence and GPR from Uniprot or BRENDA

Genes: TAV2_LOCUS15871, lcl_OU466861.1_prot_CAH2064123.1_682, lcl_OU466857.2_prot_CAH2034938.1_1124, lcl_OU466859.2_prot_CAH2052985.1_1232, lcl_OU466862.2_prot_CAH2070181.1_1023, TAV2_LOCUS1210, TAV2_LOCUS14818, lcl_OU466858.1_prot_CAH2043990.1_509, lcl_OU466860.2_prot_CAH2061511.1_2645, TAV2_LOCUS21183, TAV2_LOCUS5261, TAV2_LOCUS3070, TAV2_LOCUS798, lcl_OU466857.2_prot_CAH2034447.1_877, lcl_OU466857.2_prot_CAH2039194.1_3990, lcl_OU466860.2_prot_CAH2059401.1_1191, TAV2_LOCUS16083, lcl_OU466861.1_prot_CAH2064828.1_1201, TAV2_LOCUS13637, TAV2_LOCUS21425, lcl_OU466860.2_prot_CAH2058563.1_589, lcl_OU466862.2_prot_CAH2074213.1_3686, TAV2_LOCUS17076, lcl_OU466857.2_prot_CAH2034399.1_853, lcl_OU466861.1_prot_CAH2066394.1_2186, lcl_OU466857.2_prot_CAH2038566.1_3412, At5g63890, At1g32440, At3g22960, At5g52920, At1g31220, At2g14750, At5g67520, At4g39940, At4g36810, At1g78510, At3g14530, At2g18620, At3g29430, At3g14550, At1g22940, At3g14510, At3g32040, At5g17230, At5g22510, At1g08550, At5g57850, At2g41680, At3g44880, At2g04700, At3g56940, At5g49740, At2g43750, At4g19170, At3g63520, Q41761, P49235, At5g49190, A0A1S3AZP0, C1K5M2, GRMZM2G085078_T01.CDS, GRMZM2G085078_T02.CDS, GRMZM2G025977_T02.CDS, GRMZM2G025977_T03.CDS, GRMZM2G025977_T01.CDS, GRMZM2G004382_T02.CDS, GRMZM2G004382_T01.CDS, A0A9Q0BYR0, K7WQ45, At4g22260